EMBL GEMs Brevundimonas subvibrioides ATCC 15264, a genome-scale metabolic model of Brevundimonas subvibrioides ATCC 15264: subsystems with one or two reactions
The model file names no subsystems; reactions are grouped by the subsystem or pathway that their identifiers have in BiGG, VMH, KEGG or MetaCyc, so a group may be only a fragment of its pathway.

Benzoate degradation
- CoA + 3-Oxoadipyl-CoA -> Acetyl-CoA + Succinyl-CoA in the cytosol. 3-oxoadipyl-CoA thiolase (EC 2.3.1.174), encoded by WP_013270633.1.

Urea cycle and metabolism of amino groups
- 4-Aminobutanal + H2O + NADP+ -> 4-Aminobutanoate + 2 H+ + NADPH in the cytosol. 4-Aminobutyraldehyde:NAD+ oxidoreductase (EC 1.2.1.3), encoded by WP_013269419.1.

Aminosugars metabolism
- N-Acetyl-D-glucosamine 6-phosphate <-> N-Acetyl-D-glucosamine 1-phosphate in the cytosol. Phosphoacetylglucosamine mutase (EC 5.4.2.3), no gene assigned.

Nucleotides
- DAMP + DATP <-> 2 DADP in the cytosol. Adenylate kinase (d form), encoded by WP_013268941.1.
- ATP + H+ + Sulfate -> Adenosine 5'-phosphosulfate + Diphosphate in the cytosol. Sulfate adenylyltransferase (EC 2.7.7.4), encoded by WP_013268906.1 and WP_083777535.1.

Coenzymes and prosthetic groups
- 5-amino-1-(5-phospho-D-ribosyl)imidazole + H2O -> 4-Amino-5-hydroxymethyl-2-methylpyrimidine + Glycolaldehyde + 0.5 O2 + Phosphate in the cytosol. 4 amino 5 hydroxymethyl 2 methylpyrimidine synthetase, encoded by WP_041762879.1.

Purine metabolism (De novo)
- 5-amino-1-(5-phospho-D-ribosyl)imidazole + ATP + CO2 + H2O -> 5-amino-1-(5-phospho-D-ribosyl)imidazole-4-carboxylate + ADP + 2 H+ + Phosphate in the cytosol. Phosphoribosylaminoimidazole carboxylase  ATP dependent, encoded by WP_013268746.1 and WP_013268747.1.

TCA cycle
- NAD+ + Dihydrolipoamide -> H+ + NADH + Lipoamide in the cytosol. Pyruvate dehydrogenase (dihydrolipoamide dehydrogenase) reversible (EC 1.8.1.4), encoded by WP_013267970.1.
- 2-Oxoglutarate + H+ + Lipoamide <-> CO2 + S Succinyldihydrolipoamide in the cytosol. Oxoglutarate dehydrogenase (lipoamide) (EC 1.2.4.2), encoded by WP_013267886.1.

Stickland Reaction
- 2-Oxoglutarate + D-Alanine <-> D-Glutamate + Pyruvate in the cytosol. D-alanine transaminase (EC 2.6.1.21), encoded by WP_013269197.1.

Glycerolipid metabolism
- D-Glyceraldehyde + H+ + NADPH -> Glycerol + NADP+ in the cytosol. Alcohol dehydrogenase  glycerol  NADP (EC 1.1.1.72), encoded by WP_013270385.1.
- D-Glyceraldehyde + H2O + NAD+ -> (R)-Glycerate + 2 H+ + NADH in the cytosol. D-Glyceraldehyde dehydrogenase (EC 1.2.1.3), encoded by WP_013269419.1 or WP_013269543.1.

Redox Metabolism
- Hydrogen peroxide + Methanol -> Formaldehyde + 2 H2O in the cytosol. Peroxidase (multiple substrates) (EC 1.11.1.7), encoded by WP_013269545.1.
- Formaldehyde + H2O + NAD+ -> Formate + 2 H+ + NADH in the cytosol. Aldehyde dehydrogenase  formaldehyde  NAD (EC 1.2.1.46), encoded by WP_013268239.1 or WP_013269543.1.

Alternate Carbon and Nitrogen source, Amines and Polyamines Metabolism
- Betaine aldehyde + H2O + NADP+ -> Glycine betaine + 2 H+ + NADPH in the cytosol. Betaine-aldehyde dehydrogenase (EC 1.2.1.8), no gene assigned.

Aromatic Compounds Degradation, Toluene Pathway
- O2 + Catechol -> 2-Hydroxymuconate semialdehyde in the cytosol. Catechol 2 3 dioxygenase (EC 1.13.11.2), encoded by WP_013269517.1.
- H2O + 2-Hydroxymuconate semialdehyde -> Formate + 2 H+ + 2-Oxopent-4-enoate in the cytosol. 2 hydroxymuconic semi aldehyde (EC 3.7.1.9), encoded by WP_013270483.1.

Cellulose Metabolism
- Phosphate + Cellobiose <-> D-Glucose 1-phosphate + D-Glucose in the cytosol. Cellobiose phosphorylase (EC 2.4.1.20), no gene assigned.

Other Amino Acid Metabolism
- Choline + NAD+ -> Betaine aldehyde + H+ + NADH in the cytosol. Choline dehydrogenase (EC 1.1.1.1), encoded by WP_013269468.1.

Purine metabolism
- ATP + Deoxyguanosine -> ADP + DGMP + H+ in the cytosol. Deoxyguanosine kinase (EC 2.7.1.113, 2.7.1.145, 2.7.1.74), no gene assigned.
- Guanosine + H2O -> Guanine + D-Ribose in the cytosol. Gnnuc (EC 3.2.2.8), encoded by WP_013270605.1.

Folate biosynthesis
- Dihydroneopterin -> Glycolaldehyde + 2 Amino 4 hydroxy 6 hydroxymethyl 7 8 dihydropteridine in the cytosol. Dihydroneopterin aldolase, no gene assigned.
- 4-Aminobenzoate + 2 Amino 4 hydroxy 6 hydroxymethyl 7 8 dihydropteridine -> Dihydropteroate + H2O in the cytosol. Dihydropteroate synthase, encoded by WP_013268287.1.

Riboflavin metabolism
- GTP + 3 H2O -> Formate + 2 H+ + Diphosphate + 2 5 Diamino 6 hydroxy 4 5 phosphoribosylamino pyrimidine in the cytosol. GTP cyclohydrolase II, encoded by WP_013269299.1.
- H+ + H2O + 2 5 Diamino 6 hydroxy 4 5 phosphoribosylamino pyrimidine -> 5-Amino-6-(5'-phosphoribosylamino)uracil + Ammonium in the cytosol. Diaminohydroxyphosphoribosylaminopyrimidine deaminase, encoded by WP_013267689.1 or WP_013269297.1.

Tetrahydrobiopterin
- H+ + NADH + 6,7-Dihydrobiopterin -> NAD+ + Tetrahydrobiopterin in the cytosol. 6,7-dihydropteridine reductase (EC 1.5.1.34), no gene assigned.

Fatty acid synthesis
- 3 H+ + Malonyl-[acyl-carrier protein] + 2 NADPH + Octadecanoyl-ACP (n-C18:0ACP) -> Acyl carrier protein + CO2 + H2O + 2 NADP+ + Eicosanoyl-ACP (n-C20:0) in the cytosol. Fatty acid biosynthesis (n-C20:0), no gene assigned.

Phosphate and sulfur
- O2 + Flavin mononucleotide reduced + Hexanesulfonate -> FMN + H+ + H2O + Sulfite + Hexanal in the cytosol. FMN dependent monooxygenase  hexanesulfonate, no gene assigned.
- O2 + Taurine + Flavin mononucleotide reduced -> FMN + H+ + H2O + Sulfite + Aminoacetaldehyde in the cytosol. FMN dependent monooxygenase  taurine, no gene assigned.

Energy Metabolism
- 2 Fe3+ [extracellular space] + Ubiquinol [cytosol] -> 2 Fe2+ [extracellular space] + 2 H+ [extracellular space] + Ubiquinone [cytosol]. Quinon:iron(III) oxidoreductase, no gene assigned.

Putative Transporters
- D-Galactarate [extracellular space] + H+ [extracellular space] <-> D-Galactarate [cytosol] + H+ [cytosol]. D-galactarte transport via proton symport, reversible, no gene assigned.

Glyoxylate and dicarboxylate metabolism
- Glyoxylate + H2O + NAD+ -> 2 H+ + NADH + Oxalate in the cytosol. Glyoxylate oxidase, encoded by WP_013269419.1 or WP_013269543.1.
- Glyoxylate + H2O + O2 -> H+ + Hydrogen peroxide + Oxalate in the cytosol. Glyoxylate dehydrogenase (EC 1.2.3.5), encoded by WP_013269686.1.

Calvin cycle/Pentose phosphate pathway
- (R)-S-Lactoylglutathione <-> Reduced glutathione + Methylglyoxal in the cytosol. Glyoxalase I; Ni-dependent (EC 4.4.1.5), encoded by WP_013267674.1.

Glutathione metabolism
- 2 Reduced glutathione + Hydrogen peroxide -> Oxidized glutathione + 2 H2O in the cytosol. Glutathione peridoxase (EC 1.11.1.9), encoded by WP_013269398.1.
- Reduced glutathione + H2O -> Cys-Gly + L-Glutamate in the cytosol. Glutathione hydralase (periplasmic) (EC 3.4.19, 3.4.19.13), no gene assigned.

Butanoate metabolism
- CO2 + H2O <-> H+ + Bicarbonate in the cytosol. HCO3 equilibration reaction (EC 4.2.1.1), encoded by WP_013268502.1 (can also be spontaneous).

Pyrimidine metabolism
- Cytidine + ITP -> CMP + H+ + IDP in the cytosol. ITP:cytidine 5'-phosphotransferase (EC 2.7.1.48), encoded by WP_013269743.1.
- ITP + Uridine -> H+ + IDP + UMP in the cytosol. Uridine kinase (ITP:Uridine) (EC 2.7.1.48), encoded by WP_013269743.1.

Channel-type facilitator
- Potassium [cytosol] + H+ [extracellular space] -> H+ [cytosol] + Potassium [extracellular space]. Potassium transport out via proton antiport, encoded by WP_013269471.1 or WP_013269473.1 or WP_013269475.1 or WP_013269476.1.

Anaplerotic Pathway
- Menaquinol 8 + 2 Pyruvate + Dihydrolipoyl carrier protein LarG <-> 2 D-Lactate + Menaquinone 8 + Lipoyl carrier protein LarG in the cytosol. Lactate dehydrogenase, no gene assigned.

Laminarine Metabolism
- 14 H2O + Laminarin (n=30 repeat units, beta -1,3 glc) -> 15 Laminaribiose in the extracellular space. Laminarinase (extracellular), encoded by WP_013269176.1.

Starch and sucrose metabolism
- H2O + Maltose -> 2 D-Glucose in the cytosol. Alpha glucosidase (EC 3.2.1.20), encoded by WP_013270313.1.

Inositol phosphate metabolism
- D-Glucose 6-phosphate -> 1D-myo-Inositol 1-phosphate in the cytosol. Myo Inositol 1 phosphate synthase (EC 5.5.1.4), encoded by WP_013270623.1.

1 2 Propanediol Catabolism
- CoA + NAD+ + Propanal <-> H+ + NADH + Propanoyl-CoA in the cytosol. Methylmalonate-semialdehyde dehydrogenase (propanol) (EC 1.2.1.87), encoded by WP_013267450.1.

Inositol Metabolism
- CoA + Malonate semialdehyde + NAD+ -> Acetyl-CoA + CO2 + NADH in the cytosol. Methylmalonate-semialdehyde dehydrogenase (malonic semialdehyde) (EC 1.2.1.27), encoded by WP_013267450.1.

NAD Metabolism
- ATP + Deamino-NAD+ + L-Glutamine + H2O -> AMP + L-Glutamate + H+ + NAD+ + Diphosphate in the cytosol. Nicotinate-mononucleotide adenylyltransferase (EC 6.3.5.1), encoded by WP_013267745.1.
- H2O + NMN -> Phosphate + N Ribosylnicotinamide C11H15N2O5 in the cytosol. Nicotinamide ribonucleotide phosphohydrolase (EC 3.1.3.5), no gene assigned.

Other
- H+ + Ammonia <-> Ammonium in the cytosol. Ammomnium proton dissociation, spontaneous (no gene).

Biomass and maintenance functions
- ATP + H2O -> ADP + H+ + Phosphate in the cytosol. Nucleoside-triphosphatase (ATP) (EC 3.6.4.9), encoded by WP_013267802.1 or WP_013268285.1.
- ATP + H2O -> ADP + H+ + Phosphate in the cytosol. ATP maintenance requirement (EC 3.6.1.15, 3.6.1.3, 3.6.1.5), spontaneous (no gene).

Aromatic Acid Breakdown
- Phenylacetic acid [extracellular space] <-> Phenylacetic acid [periplasm]. Phenylacetic acid transport via outer membrane porin, encoded by WP_013267539.1.

Homogentisate Pathway
- O2 + L-Phenylalanine + Tetrahydrobiopterin -> H2O + L-Tyrosine + 6,7-Dihydrobiopterin in the cytosol. L-Phenylalanine,tetrahydrobiopterin:oxygen oxidoreductase (4-hydroxylating) Phenylalanine, tyrosine and tryptophan biosynthesis EC:1.14.16.1, encoded by WP_013268753.1.

Respiration
- ATP + Diphosphate -> ADP + Inorganic triphosphate in the cytosol. Polyphosphate kinase, encoded by WP_013268507.1 or WP_013269623.1.
- ATP + Phosphate -> ADP + Diphosphate in the cytosol. Polyphosphate kinase, encoded by WP_013268507.1.

Alternate Carbon source
- H2O + Raffinose -> D-Fructose + Melibiose in the periplasm. Raffinose hydrolase (EC 3.2.1.26), no gene assigned.

Secondary transporters
- H+ [extracellular space] + D-Sorbitol [extracellular space] -> H+ [cytosol] + D-Sorbitol [cytosol]. D sorbitol transport in via proton symport, encoded by WP_013269779.1.

Oxidoreduction of electron transfer metabolites
- H+ + NADPH + Succinyl-CoA <-> CoA + NADP+ + Succinic semialdehyde in the cytosol. Succinyl-coA reductase (NADPH) (EC 1.2.1.76), encoded by WP_013267586.1.

SUC transport
- ATP [cytosol] + H2O [cytosol] + Sucrose [extracellular space] -> ADP [cytosol] + H+ [cytosol] + Phosphate [cytosol] + Sucrose [cytosol]. Sucrose transport in via ABC transport, no gene assigned.

Lipopolysaccharide biosynthesis
- DTDP-L-rhamnose + NADP+ <-> DTDP-4-dehydro-6-deoxy-L-mannose + H+ + NADPH in the cytosol. DTDP-4-dehydrorhamnose reductase (EC 1.1.1.133), no gene assigned.

Cofactor and Prosthetic Group Metabolism
- Hydrogen peroxide + Reduced thioredoxin -> 2 H2O + Oxidized thioredoxin in the cytosol. Hydrogen peroxide reductase (thioredoxin) (EC 1.11.1.16), encoded by (WP_013267623.1 and WP_013269598.1) or (WP_013269598.1 and WP_013270580.1).

Xylan Metabolism
- H2O + Xylan (12 backbone units, 3 glcur side chain) -> Xylan (4 backbone units, 1 glcur side chain) + Xylan (8 backbone units, 2 glcur side chain) in the extracellular space. Xylanase (endo-acting) (extracellular), encoded by WP_013268624.1.
- H2O + Xylan (8 backbone units, 2 glcur side chain) -> 2 Xylan (4 backbone units, 1 glcur side chain) in the extracellular space. Xylanase (endo-acting) (extracellular), encoded by WP_013268624.1.